Sphingolipid metabolism in Corynebacterium durum F0235
Subsystem of 1035195.3 (emmamglass/ProbioticsAndWomensHealth), a genome-scale metabolic model of Corynebacterium durum F0235. It holds 4 reactions and 4 genes.
The model file names no subsystems; reactions are grouped by the subsystem or pathway that their identifiers have in BiGG, VMH, KEGG or MetaCyc, so a group may be only a fragment of its pathway.
Identifiers like vir:X953_15095 are KEGG genes, often of other species, which seem to stand in for this genome's matching genes.

1. Sulfatide sulfohydrolase (rxn06798_c), EC 3.1.6.1, 3.1.6.8
   Sulfatide + H2O <=> Cerebroside + Sulfate + H+  (cytosol)
   Genes: vir:X953_15095

2. Digalactosylceramide galactohydrolase (rxn33707_c), EC 3.2.1.22
   Digalactosylceramide + H2O <=> beta D-Galactose + Cerebroside  (cytosol)
   Genes: mfun:GXM21_03335

3. R06099 (rxn15402_c), EC 3.2.1.23
   LacCer + H2O <=> alpha-D-Galactose + Glucocerebroside  (cytosol)
   Genes: avc:NCTC10951_02214

4. UDPglucose:N-acylsphingosine D-glucosyltransferase (rxn01088_c), EC 2.4.1.80
   Ceramide + UDP-glucose <=> Glucocerebroside + UDP  (cytosol)
   Genes: ypm:YP_1831